One subsystem of GCA_010120595.1 (dienerlab/2026_strain_course), a genome-scale metabolic model of an organism or community that the file does not name: 6 reactions and 1 gene.

1. ATP:NAD+ 2'-phosphotransferase, EC 2.7.1.23
   ATP + NAD -> H+ + ADP + NADP  (cytosol)
   Genes: CP038020_1_2016

2. NAD kinase (GTP), EC 2.7.1.23
   NAD + GTP -> H+ + NADP + GDP  (cytosol)
   Genes: CP038020_1_2016

3. NAD kinase (dATP), EC 2.7.1.23
   NAD + dATP -> H+ + NADP + dADP  (cytosol)
   Genes: CP038020_1_2016

4. NAD kinase (dGTP), EC 2.7.1.23
   NAD + dGTP -> H+ + NADP + dGDP  (cytosol)
   Genes: CP038020_1_2016

5. NAD kinase (dCTP), EC 2.7.1.23
   NAD + dCTP -> H+ + NADP + dCDP  (cytosol)
   Genes: CP038020_1_2016

6. NAD kinase (dTTP), EC 2.7.1.23
   NAD + TTP -> H+ + NADP + dTDP  (cytosol)
   Genes: CP038020_1_2016

Subsystem: NAD phosphorylation and transhydrogenation